Cardiolipin Biosynthesis CL(i-12:0/i-13:0/a-15:0/19:0) (SMP0382216)

Organism: Homo sapiens
Category: Metabolite Pathway / Metabolic

Summary:
Cardiolipin (CL) is an important component of the inner mitochondrial membrane where it constitutes about 20% of the total lipid composition. It is essential for the optimal function of numerous enzymes that are involved in mitochondrial energy metabolism (Wikipedia). Cardiolipin biosynthesis occurs mainly in the mitochondria, but there also exists an alternative synthesis route for CDP-diacylglycerol that takes place in the endoplasmic reticulum. This second route may supplement this pathway. All membrane-localized enzymes are coloured dark green in the image. First, dihydroxyacetone phosphate (or glycerone phosphate) from glycolysis is used by the cytosolic enzyme glycerol-3-phosphate dehydrogenase [NAD(+)] to synthesize sn-glycerol 3-phosphate. Second, the mitochondrial outer membrane enzyme glycerol-3-phosphate acyltransferase esterifies an acyl-group to the sn-1 position of sn-glycerol 3-phosphate to form 1-acyl-sn-glycerol 3-phosphate (lysophosphatidic acid or LPA). Third, the enzyme 1-acyl-sn-glycerol-3-phosphate acyltransferase converts LPA into phosphatidic acid (PA or 1,2-diacyl-sn-glycerol 3-phosphate) by esterifying an acyl-group to the sn-2 position of the glycerol backbone. PA is then transferred to the inner mitochondrial membrane to continue cardiolipin synthesis. Fourth, magnesium-dependent phosphatidate cytidylyltransferase catalyzes the conversion of PA into CDP-diacylglycerol. Fifth, CDP-diacylglycerol--glycerol-3-phosphate 3-phosphatidyltransferase synthesizes phosphatidylglycerophosphate (PGP). Sixth, phosphatidylglycerophosphatase and protein-tyrosine phosphatase dephosphorylates PGP to form phosphatidylglycerol (PG). Last, cardiolipin synthase catalyzes the synthesis of cardiolipin by transferring a phosphatidyl group from a second CDP-diacylglycerol to PG. It requires a divalent metal cation cofactor.

Proteins:
Glycerol-3-phosphate dehydrogenase [NAD(+)], cytoplasmic (GPD1, P21695); 1-Acyl-sn-glycerol-3-phosphate acyltransferase epsilon (AGPAT5, Q9NUQ2); Phosphatidate cytidylyltransferase 2 (CDS2, O95674); CDP-diacylglycerol--glycerol-3-phosphate 3-phosphatidyltransferase, mitochondrial (PGS1, Q32NB8); Phosphatidylglycerophosphatase and protein-tyrosine phosphatase 1 (PTPMT1, Q8WUK0); Cardiolipin synthase (CRLS1, Q9UJA2); Glycerol-3-phosphate acyltransferase

Genes in the diagram:
GPAM

Metabolites:
CDP-DG(i-12:0/i-13:0); Coenzyme A; Cytidine monophosphate; Cytidine triphosphate; Dihydroxyacetone phosphate; Glycerol 3-phosphate; Hydrogen Ion; Isododecanoyl-CoA; Isotridecanoyl-CoA; LysoPA(i-12:0/0:0); NAD; NADH; PA(i-12:0/i-13:0); PG(16:0/16:0); PGP(i-12:0/i-13:0); Phosphate; Pyrophosphate; Water

Reactions among these elements:
1. Dihydroxyacetone phosphate + NADH => Glycerol 3-phosphate + NAD; catalyst: Glycerol-3-phosphate dehydrogenase [NAD(+)], cytoplasmic (GPD1)
2. Isododecanoyl-CoA + Glycerol 3-phosphate => Coenzyme A + LysoPA(i-12:0/0:0); catalyst: Glycerol-3-phosphate acyltransferase (GPAM)
3. LysoPA(i-12:0/0:0) + Isotridecanoyl-CoA => PA(i-12:0/i-13:0) + Coenzyme A; catalyst: 1-Acyl-sn-glycerol-3-phosphate acyltransferase epsilon (AGPAT5)
4. Cytidine triphosphate + PA(i-12:0/i-13:0) => Pyrophosphate + CDP-DG(i-12:0/i-13:0); catalyst: Phosphatidate cytidylyltransferase 2 (CDS2)
5. CDP-DG(i-12:0/i-13:0) + Glycerol 3-phosphate => PGP(i-12:0/i-13:0) + Cytidine monophosphate; catalyst: CDP-diacylglycerol--glycerol-3-phosphate 3-phosphatidyltransferase, mitochondrial (PGS1)

References:
PMID 16678169, PMID 21173190, PMID 22409430, PMID 16460752, PMID 24549054, PMID 7772607, PMID 14702039, PMID 17974005